One subsystem of Path2Models BMID000000142790, a genome-scale metabolic model of Enterococcus faecium NRRL B-2354: 3 reactions and 2 genes.
The model assigns no subsystems; reactions are grouped by the KEGG pathway of their KEGG reaction, so a group may be only a fragment of its pathway. Arrows are two-way because the pipeline did not curate directions.

- 3-methyl-2-oxobutanoate + L-glutamate ⇌ L-valine zwitterion + 2-oxoglutarate in the intracellular. L-Valine:2-oxoglutarate aminotransferase (EC 2.6.1.42, 2.6.1.6), encoded by M7W_1802 or M7W_1679. KEGG R01214.
- 2-oxoglutarate + L-isoleucine zwitterion ⇌ (S)-3-methyl-2-oxovalerate + L-glutamate in the intracellular. L-Isoleucine:2-oxoglutarate aminotransferase (EC 2.6.1.42, 2.6.1.67), encoded by M7W_1802. KEGG R02199.
- 4-methyl-2-oxopentanoate + L-glutamate ⇌ L-leucine zwitterion + 2-oxoglutarate in the intracellular. L-Leucine:2-oxoglutarate aminotransferase (EC 2.6.1.42, 2.6.1.6, 2.6.1.67), encoded by M7W_1802. KEGG R01090.

Subsystem: Glucosinolate biosynthesis